tyellowstonii (SophiaSantos/DesignOptimizationMicrobialCommunities): Amino sugar and nucleotide sugar metabolism
Organism: an organism or community that the file does not name
10 reactions.
The model file names no subsystems; reactions are grouped by the subsystem or pathway that their identifiers have in BiGG, VMH, KEGG or MetaCyc, so a group may be only a fragment of its pathway.

1. Acetyl-CoA + alpha-D-Glucosamine 1-phosphate => CoA + N-Acetyl-alpha-D-glucosamine 1-phosphate (R05332__cytop)
   alpha-D-Glucosamine 1-phosphate + Acetyl-CoA → CoA + N-Acetyl-alpha-D-glucosamine 1-phosphate  (cytoplasmic)

2. UTP + N-Acetyl-alpha-D-glucosamine 1-phosphate <=> Diphosphate + UDP-N-acetyl-alpha-D-glucosamine (R00416__cytop)
   UTP + N-Acetyl-alpha-D-glucosamine 1-phosphate ⇌ Diphosphate + UDP-N-acetyl-alpha-D-glucosamine  (cytoplasmic)

3. UDP-N-acetyl-alpha-D-glucosamine + H2O <=> N-Acetyl-D-mannosamine + UDP (R00414__cytop)
   UDP-N-acetyl-alpha-D-glucosamine + H2O ⇌ UDP + N-Acetyl-D-mannosamine  (cytoplasmic)

4. N-Acetyl-D-mannosamine + UDP <=> UDP-N-acetyl-D-mannosamine + H2O (R02707__cytop)
   UDP + N-Acetyl-D-mannosamine ⇌ UDP-N-acetyl-D-mannosamine + H2O  (cytoplasmic)

5. UDP-N-acetyl-alpha-D-glucosamine <=> UDP-N-acetyl-D-mannosamine (R00420__cytop)
   UDP-N-acetyl-alpha-D-glucosamine ⇌ UDP-N-acetyl-D-mannosamine  (cytoplasmic)

6. UDP-N-acetyl-D-mannosamine + 2 NAD+ + H2O <=> UDP-N-acetyl-D-mannosaminouronate + 2 NADH + 2 H+ (R03317__cytop)
   UDP-N-acetyl-D-mannosamine + 2 NAD+ + H2O ⇌ UDP-N-acetyl-D-mannosaminouronate + 2 NADH + 2 H+  (cytoplasmic)

7. Phosphoenolpyruvate + UDP-N-acetyl-alpha-D-glucosamine => UDP-N-acetyl-3-(1-carboxyvinyl)-D-glucosamine + Orthophosphate (R00660__cytop)
   Phosphoenolpyruvate + UDP-N-acetyl-alpha-D-glucosamine → Orthophosphate + UDP-N-acetyl-3-(1-carboxyvinyl)-D-glucosamine  (cytoplasmic)

8. NADH + H+ + UDP-N-acetyl-3-(1-carboxyvinyl)-D-glucosamine => NAD+ + UDP-N-acetylmuramate (R03191__cytop)
   NADH + UDP-N-acetyl-3-(1-carboxyvinyl)-D-glucosamine + H+ → NAD+ + UDP-N-acetylmuramate  (cytoplasmic)

9. NADPH + H+ + UDP-N-acetyl-3-(1-carboxyvinyl)-D-glucosamine => NADP+ + UDP-N-acetylmuramate (R03192__cytop)
   NADPH + UDP-N-acetyl-3-(1-carboxyvinyl)-D-glucosamine + H+ → NADP+ + UDP-N-acetylmuramate  (cytoplasmic)

10. alpha-D-Glucosamine 1-phosphate <=> D-Glucosamine 6-phosphate (R02060__cytop)
   alpha-D-Glucosamine 1-phosphate ⇌ D-Glucosamine 6-phosphate  (cytoplasmic)